One subsystem of P2_D5 (Mvgnu/glyclact), a genome-scale metabolic model of an organism or community that the file does not name: 6 reactions.
The model file names no subsystems; reactions are grouped by the subsystem or pathway that their identifiers have in BiGG, VMH, KEGG or MetaCyc, so a group may be only a fragment of its pathway.

reaction | equation | compartment | EC | gene rule | PMID
3 4 dihydroxyphenylacetate 2 3 dioxygenase | 3-4-Dihydroxyphenylacetate + O2 -> 2-Hydroxy-5-carboxymethylmuconate-Semialdehyde + H+ | cytosol | 1.13.11.15 | - | -
4 carboxy 2 hydroxymuconate 6 semialdehyde dehydrogenase | 2-Hydroxy-5-carboxymethylmuconate-Semialdehyde + H2O + NAD+ -> 5-Carboxymethyl-2-hydroxymuconate + 2 H+ + NADH | cytosol | 1.1.1.312, 1.2.1.60 | - | -
5 carboxymethyl 2 hydroxymuconate delta isomerase | 5-Carboxymethyl-2-hydroxymuconate -> 5-Carboxy-2-oxohept-3-enedioate | cytosol | 5.3.3.10 | - | -
5 carboxy 2 oxohept 3 enedioate decarboxylation | 5-Carboxy-2-oxohept-3-enedioate + H+ -> 2-Hydroxyhepta-2-4-dienedioate + CO2 | cytosol | - | - | -
2hh24dd hydratase | 2-Hydroxyhepta-2-4-dienedioate + H2O -> 4-Hydroxy-2-ketopimelate | cytosol | - | - | -
4h2kpi Lyase | 4-Hydroxy-2-ketopimelate -> Pyruvate + Succinic semialdehyde | cytosol | 4.1.2.52 | - | -

Subsystem: 4 hydroxyphenylacetate catabolism